One subsystem of AGORA2 Helicobacter pylori GAMchJs106B, a genome-scale metabolic model of Helicobacter pylori GAMchJs106B, version 2.01: 18 reactions and 3 genes.
Reactions are grouped by the subsystem they have in other AGORA2 strains.

reaction | equation | compartment | EC | gene rule | PMID
Hydrolysis of L-alanyl-L-aspartate | L-alanyl-L-aspartate + Water <=> L-alanine + L-aspartate | cytoplasm | 3.4.11.23 | WP_001970925.1 or HMPREF1431_RS03690 or HMPREF1431_RS03180 | -
Hydrolysis of L-alanyl-L-glutamine | L-alanyl-L-glutamine + Water <=> L-alanine + L-glutamine | cytoplasm | 3.4.11.23 | WP_001970925.1 or HMPREF1431_RS03690 or HMPREF1431_RS03180 | -
Hydrolysis of L-alanyl-L-glutamate | L-alanyl-L-glutamate + Water <=> L-alanine + L-glutamate | cytoplasm | 3.4.11.23 | WP_001970925.1 or HMPREF1431_RS03690 or HMPREF1431_RS03180 | -
Hydrolysis of L-alanylglycine | L-alanylglycine + Water <=> L-alanine + Glycine | cytoplasm | 3.4.11.23 | WP_001970925.1 or HMPREF1431_RS03690 or HMPREF1431_RS03180 | -
Hydrolysis of L-alanyl-L-histidine | L-alanyl-L-histidine + Water <=> L-alanine + L-histidine | cytoplasm | 3.4.11.23 | HMPREF1431_RS03690 or WP_001970925.1 or HMPREF1431_RS03180 | -
Hydrolysis of L-alanyl-L-leucine | L-alanyl-L-leucine + Water <=> L-alanine + L-leucine | cytoplasm | 3.4.11.23 | HMPREF1431_RS03690 or WP_001970925.1 or HMPREF1431_RS03180 | -
Hydrolysis of L-alanyl-L-threonine | L-alanyl-L-threonine + Water <=> L-alanine + L-threonine | cytoplasm | 3.4.11.23 | WP_001970925.1 or HMPREF1431_RS03690 or HMPREF1431_RS03180 | -
Hydrolysis of L-methionyl-L-alanine | Water + L-methionyl-L-alanine <=> L-alanine + L-methionine | cytoplasm | 3.4.11.23 | WP_001970925.1 or HMPREF1431_RS03690 or HMPREF1431_RS03180 | -
Hydrolysis of Glycyl-L-methionine | Glycyl-L-methionine + Water <=> Glycine + L-methionine | cytoplasm | 3.4.11.23 | HMPREF1431_RS03690 or WP_001970925.1 or HMPREF1431_RS03180 | -
Hydrolysis of Glycyl-L-asparagine | Glycyl-L-asparagine + Water <=> L-asparagine + Glycine | cytoplasm | 3.4.11.23 | WP_001970925.1 or HMPREF1431_RS03690 or HMPREF1431_RS03180 | -
Hydrolysis of Glycyl-L-aspartate | Glycyl-L-aspartate + Water <=> L-aspartate + Glycine | cytoplasm | 3.4.11.23 | HMPREF1431_RS03690 or WP_001970925.1 or HMPREF1431_RS03180 | -
Hydrolysis of Glycyl-L-glutamine | Glycyl-L-glutamine + Water <=> L-glutamine + Glycine | cytoplasm | 3.4.11.23 | WP_001970925.1 or HMPREF1431_RS03690 or HMPREF1431_RS03180 | -
Hydrolysis of Glycyl-L-glutamate | Glycyl-L-glutamate + Water <=> L-glutamate + Glycine | cytoplasm | 3.4.11.23 | HMPREF1431_RS03690 or WP_001970925.1 or HMPREF1431_RS03180 | -
Hydrolysis of Glycylleucine | Glycylleucine + Water <=> Glycine + L-leucine | cytoplasm | 3.4.11.2 | WP_001970925.1 or HMPREF1431_RS03690 or HMPREF1431_RS03180 | -
Hydrolysis of Glycylphenylalanine | Glycylphenylalanine + Water <=> Glycine + L-phenylalanine | cytoplasm | 3.4.11.2 | HMPREF1431_RS03690 or WP_001970925.1 or HMPREF1431_RS03180 | -
Hydrolysis of Prolylglycine | Glycylproline + Water <=> Glycine + L-proline | cytoplasm | 3.4.13.18 | HMPREF1431_RS03690 or WP_001970925.1 or HMPREF1431_RS03180 | -
Hydrolysis of Glycyl-L-tyrosine | Glycyl-L-tyrosine + Water <=> Glycine + L-tyrosine | cytoplasm | 3.4.11.23 | HMPREF1431_RS03690 or WP_001970925.1 or HMPREF1431_RS03180 | -
Gly-Cys aminopeptidase | Gly-Cys + Water => L-cysteine + Glycine | cytoplasm | - | WP_001970925.1 or HMPREF1431_RS03690 or HMPREF1431_RS03180 | -

Subsystem: Peptide metabolism